One subsystem of iMM1415 (pascalaldo/bigg_models_data), a genome-scale metabolic model of Mus musculus: 22 reactions and 31 genes.

- NAD+ + 2 Oxoadipate C6H6O5 + CoA -> CO2 + NADH + Glutaryl-CoA mitochondria in the mitochondrion. 2-Oxoadipate:lipoamde 2-oxidoreductase(decarboxylating and acceptor-succinylating) (mitochondria) (EC 1.2.1.52, 1.2.4.2, 1.8.1.4), encoded by (Ogdh) and (Dld and Pdhx) and (Dlst) or (Ogdh) and (Dld and Pdhx) and (Dlst).
- 2,3,4,5-Tetrahydropyridine-2-carboxylate + H2O + H+ -> L 2 Aminoadipate 6 semialdehyde C6H11NO3 in the cytosol. AAPSAS, no gene assigned.
- H2O + NAD+ + L 2 Aminoadipate 6 semialdehyde C6H11NO3 -> L 2 Aminoadipate C6H10NO4 + NADH + 2 H+ in the cytosol. L-aminoadipate-semialdehyde dehydrogenase (NADH) (EC 1.2.1.31), no gene assigned.
- L 2 Aminoadipate C6H10NO4 [cytosol] + 2-Oxoglutarate [mitochondrion] <-> 2-Oxoglutarate [cytosol] + L 2 Aminoadipate C6H10NO4 [mitochondrion]. L-2-aminoadipate shuttle (cytosol/mitochondria), encoded by Slc25a21.
- L 2 Aminoadipate C6H10NO4 + 2-Oxoglutarate -> L-Glutamate + 2 Oxoadipate C6H6O5 in the cytosol. AATAi, encoded by (Aadat) or (Aadat).
- 2-Oxoglutarate + 4-Trimethylammoniobutanoate + O2 -> L-Carnitine + Succinate + CO2 in the cytosol. 4-Trimethylammoniobutanoate,2-oxoglutarate:oxygen oxidoreductase (3-hydroxylating) (EC 1.14.11.1), encoded by Bbox1.
- Procollagen L-lysine + 2-Oxoglutarate + O2 -> Procollagen 5-hydroxy-L-lysine + CO2 + Succinate in the cytosol. Procollagen-lysine 1, 2-oxoglutarate 5-dioxygenase (EC 1.14.11.4), encoded by (Plod2) or (Plod1) or (Plod3) or (Plod2).
- 2-Oxoglutarate + N6,N6,N6-Trimethyl-L-lysine + O2 -> 3-Hydroxy-N6,N6,N6-trimethyl-L-lysine + CO2 + Succinate in the cytosol. Trimethyllysine dioxygenase (EC 1.14.11.8), encoded by Tmlhe.
- 3-Hydroxy-N6,N6,N6-trimethyl-L-lysine + H+ -> 4-Trimethylammoniobutanal + Glycine in the cytosol. Glycine hydroxymethyltransferase (EC 4.1.2.-), encoded by (Shmt1) or (Shmt1).
- H2O + 4-Trimethylammoniobutanal + NAD+ -> 4-Trimethylammoniobutanoate + NADH + 2 H+ in the cytosol. 4-trimethylaminobutyraldehyde dehydrogenase (EC 1.2.1.47), encoded by Aldh9a1.
- 3-Hydroxy-N6,N6,N6-trimethyl-L-lysine + H+ -> Glycine + 4-Trimethylammoniobutanal in the mitochondrion. Glycine hydroxymethyltransferase, mitochondrial (EC 4.1.2.-), encoded by Shmt2.
- S-Adenosyl-L-methionine + Peptidyl-L-lysine -> Histone N6-methyl-L-lysine + S-Adenosyl-L-homocysteine in the nucleus. Histone-lysine N-methyltransferase, nuclear, encoded by (Ehmt2) or (Dot1l) or (Suv39h2) or (Suv39h1) or (Kmt2c) or (Setd7) or (Setdb2) or (Setdb1) or (Ehmt2) or (Ehmt1) or (Kmt2c) or (Kmt5a).
- Histone N6-methyl-L-lysine + S-Adenosyl-L-methionine -> Protein N6,N6-dimethyl-L-lysine + S-Adenosyl-L-homocysteine in the nucleus. Histone-lysine N-methyltransferase, nuclear, encoded by (Kmt5a) or (Dot1l) or (Setdb2) or (Suv39h1) or (Kmt2c) or (Setd7) or (Ehmt2) or (Setdb1) or (Ehmt2) or (Suv39h2) or (Kmt2c) or (Ehmt1).
- S-Adenosyl-L-methionine + Protein N6,N6-dimethyl-L-lysine -> S-Adenosyl-L-homocysteine + Protein N6,N6,N6-trimethyl-L-lysine in the nucleus. Histone-lysine N-methyltransferase, nuclear (EC 2.1.1.60), encoded by (Kmt5a) or (Kmt2c) or (Setdb2) or (Setd7) or (Setdb1) or (Dot1l) or (Ehmt2) or (Suv39h1) or (Ehmt2) or (Suv39h2) or (Kmt2c) or (Ehmt1).
- L-Lysine + H2O + O2 -> Ammonium + 6-Amino-2-oxohexanoate + Hydrogen peroxide in the peroxisome. L-lysine oxidase, peroxisomal (EC 1.4.3.14), no gene assigned.
- 6-Amino-2-oxohexanoate -> Delta1-Piperideine-2-carboxylate + H2O in the peroxisome. PPD2CSPp, no gene assigned.
- H+ + Delta1-Piperideine-2-carboxylate + NADH -> NAD+ + L-pipecolic acid; piperidine-2-carboxylic acid in the peroxisome. Delta1-piperideine-2-carboxylate reductase, perixosomal (EC 1.5.1.1, 1.5.1.21), no gene assigned.
- O2 + L-pipecolic acid; piperidine-2-carboxylic acid -> Hydrogen peroxide + 2,3,4,5-Tetrahydropyridine-2-carboxylate + H+ in the peroxisome. L-pipecolate oxidase, peroxisomal (EC 1.5.3.7), encoded by Pipox.
- Protein N6,N6,N6-trimethyl-L-lysine + H2O -> N6,N6,N6-Trimethyl-L-lysine + Peptide sans lysine in the endoplasmic reticulum. Protein lysine peptidase (endoplasmic reticulum), encoded by (Spcs3) and (Spcs1) and (Sec11c) and (Spcs2) and (Sec11a).
- H+ + 2-Oxoglutarate + L-Lysine + NADPH -> NADP+ + L Saccharopine C11H19N2O6 + H2O in the mitochondrion. Saccharopine dehydrogenase (NADP, L-lysine forming), mitochondrial (EC 1.5.1.8), encoded by Aass.
- NADP+ + L Saccharopine C11H19N2O6 + H2O -> L-Glutamate + NADPH + H+ + L 2 Aminoadipate 6 semialdehyde C6H11NO3 in the mitochondrion. Saccharopine dehydrogenase (NAD, L-glutamate forming), mitochondrial (EC 1.5.1.10, 1.5.1.9), encoded by Aass.
- NAD+ + L 2 Aminoadipate 6 semialdehyde C6H11NO3 + H2O -> 2 H+ + NADH + L 2 Aminoadipate C6H10NO4 in the mitochondrion. L-aminoadipate-semialdehyde dehydrogenase (NADH), mitochondrial (EC 1.2.1.31), no gene assigned.

Genes: Slc25a21, Ogdh, Dld, Pdhx, Dlst, Aadat, Bbox1, Shmt1, Shmt2, Pipox, Ehmt2, Dot1l, Suv39h2, Suv39h1, Kmt2c, Setd7, Setdb2, Setdb1, Ehmt1, Kmt5a, Plod2, Plod1, Plod3, Spcs3, Spcs1, Sec11c, Spcs2, Sec11a, Aass, Aldh9a1, Tmlhe

Subsystem: Lysine Metabolism